MegaModel for ASV00516;seqs=38063;samples=113 from 1 members (ModelSEED/MicrobiomeNotebooks): Fatty acid synthesis
Organism: an organism or community that the file does not name
70 reactions and 9 genes.
The model file names no subsystems; reactions are grouped by the subsystem or pathway that their identifiers have in BiGG, VMH, KEGG or MetaCyc, so a group may be only a fragment of its pathway.

1. 10-methyl-undecanoyl-ACPmalonyl-[acyl-carrier-protein] C-acyltransferase (decarboxylating) (3OAS10M11), EC 2.3.1.41
   10-methyl-undecanoyl-ACP + H+ + Malonyl-[acyl-carrier protein] => 12-methyl-3-oxo-tridecanoyl-ACP + acyl carrier protein + CO2  (cytosol)
   Genes: Candidatus_Borkfalki_ceftriaxoniphila_HDS1380.RAST.CDS.727 and Candidatus_Borkfalki_ceftriaxoniphila_HDS1380.RAST.CDS.732

2. 12-methyl-3-oxo-tridecanoyl-ACPNADP+ oxidoreductase (3OAR12M13), EC 1.1.1.100
   12-methyl-3-oxo-tridecanoyl-ACP + H+ + NADPH <=> 12-methyl-3-hydroxy-tridecanoyl-ACP + NADP+  (cytosol)
   Genes: Candidatus_Borkfalki_ceftriaxoniphila_HDS1380.RAST.CDS.182 or Candidatus_Borkfalki_ceftriaxoniphila_HDS1380.RAST.CDS.728 or Candidatus_Borkfalki_ceftriaxoniphila_HDS1380.RAST.CDS.703

3. 12-methyl-tridecanoyl-ACPmalonyl-[acyl-carrier-protein] C-acyltransferase (decarboxylating) (3OAS12M13), EC 2.3.1.41
   12-methyl-tridecanoyl-ACP + H+ + Malonyl-[acyl-carrier protein] => 14-methyl-3-oxo-pentadecanoyl-ACP + acyl carrier protein + CO2  (cytosol)
   Genes: Candidatus_Borkfalki_ceftriaxoniphila_HDS1380.RAST.CDS.727 and Candidatus_Borkfalki_ceftriaxoniphila_HDS1380.RAST.CDS.732

4. 14-methyl-3-oxo-pentadecanoyl-ACPNADP+ oxidoreductase (3OAR14M15), EC 1.1.1.100
   14-methyl-3-oxo-pentadecanoyl-ACP + H+ + NADPH <=> 14-methyl-3-hydroxy-pentadecanoyl-ACP + NADP+  (cytosol)
   Genes: Candidatus_Borkfalki_ceftriaxoniphila_HDS1380.RAST.CDS.703 or Candidatus_Borkfalki_ceftriaxoniphila_HDS1380.RAST.CDS.728 or Candidatus_Borkfalki_ceftriaxoniphila_HDS1380.RAST.CDS.182

5. 2-methylpropionyl-ACPmalonyl-[acyl-carrier-protein] C-acyltransferase (decarboxylating) (3OAS2M3), EC 2.3.1.41
   2-methylpropionyl-ACP,isobutyryl-ACP + H+ + Malonyl-[acyl-carrier protein] => 4-methyl-3-oxo-pentanoyl-ACP + acyl carrier protein + CO2  (cytosol)
   Genes: Candidatus_Borkfalki_ceftriaxoniphila_HDS1380.RAST.CDS.732 and Candidatus_Borkfalki_ceftriaxoniphila_HDS1380.RAST.CDS.727

6. 4-methyl-3-oxo-pentanoyl-ACPNADP+ oxidoreductase (3OAR4M5), EC 1.1.1.100
   4-methyl-3-oxo-pentanoyl-ACP + H+ + NADPH <=> 4-methyl-3-hydroxy-pentanoyl-ACP + NADP+  (cytosol)
   Genes: Candidatus_Borkfalki_ceftriaxoniphila_HDS1380.RAST.CDS.728 or Candidatus_Borkfalki_ceftriaxoniphila_HDS1380.RAST.CDS.703 or Candidatus_Borkfalki_ceftriaxoniphila_HDS1380.RAST.CDS.182

7. 3-methylbutanoyl-ACPmalonyl-[acyl-carrier-protein] C-acyltransferase (decarboxylating) (3OAS3M4), EC 2.3.1.41
   3-methylbutanoyl-ACP,isovaleryl-ACP + H+ + Malonyl-[acyl-carrier protein] => 5-methyl-3-oxo-hexanoyl-ACP + acyl carrier protein + CO2  (cytosol)
   Genes: Candidatus_Borkfalki_ceftriaxoniphila_HDS1380.RAST.CDS.727 and Candidatus_Borkfalki_ceftriaxoniphila_HDS1380.RAST.CDS.732

8. 5-methyl-3-oxo-hexanoyl-ACPNADP+ oxidoreductase (3OAR5M6), EC 1.1.1.100
   5-methyl-3-oxo-hexanoyl-ACP + H+ + NADPH <=> 5-methyl-3-hydroxy-hexanoyl-ACP + NADP+  (cytosol)
   Genes: Candidatus_Borkfalki_ceftriaxoniphila_HDS1380.RAST.CDS.182 or Candidatus_Borkfalki_ceftriaxoniphila_HDS1380.RAST.CDS.728 or Candidatus_Borkfalki_ceftriaxoniphila_HDS1380.RAST.CDS.703

9. 5-methyl-3-hydroxy-hexanoyl-ACP hydro-lyase (3HAD5M6), EC 4.2.1.59
   5-methyl-3-hydroxy-hexanoyl-ACP => 5-methyl-trans-hex-2-enoyl-ACP + H2O  (cytosol)

10. 5mthex2eACP[c][e]:nad[c]P+ oxidoreductase (A-specific) (EAR5M6), EC 1.3.1.10
   5-methyl-trans-hex-2-enoyl-ACP + H+ + NADPH => 5-methyl-hexanoyl-ACP + NADP+  (cytosol)

11. 5-methyl-hexanoyl-ACPmalonyl-[acyl-carrier-protein] C-acyltransferase (decarboxylating) (3OAS5M6), EC 2.3.1.41
   5-methyl-hexanoyl-ACP + H+ + Malonyl-[acyl-carrier protein] => 7-methyl-3-oxo-octanoyl-ACP + acyl carrier protein + CO2  (cytosol)
   Genes: Candidatus_Borkfalki_ceftriaxoniphila_HDS1380.RAST.CDS.727 and Candidatus_Borkfalki_ceftriaxoniphila_HDS1380.RAST.CDS.732

12. 7-methyl-3-oxo-octanoyl-ACPNADP+ oxidoreductase (3OAR7M8), EC 1.1.1.100
   7-methyl-3-oxo-octanoyl-ACP + H+ + NADPH <=> 7-methyl-3-hydroxy-octanoyl-ACP + NADP+  (cytosol)
   Genes: Candidatus_Borkfalki_ceftriaxoniphila_HDS1380.RAST.CDS.703 or Candidatus_Borkfalki_ceftriaxoniphila_HDS1380.RAST.CDS.728 or Candidatus_Borkfalki_ceftriaxoniphila_HDS1380.RAST.CDS.182

13. 7-methyl-3-hydroxy-octanoyl-ACP hydro-lyase (3HAD7M8), EC 4.2.1.59
   7-methyl-3-hydroxy-octanoyl-ACP => 7-methyl-trans-oct-2-enoyl-ACP + H2O  (cytosol)

14. 7mtoct2eACP[c][e]:nad[c]P+ oxidoreductase (A-specific) (EAR7M8), EC 1.3.1.10
   7-methyl-trans-oct-2-enoyl-ACP + H+ + NADPH => 7-methyl-octanoyl-ACP + NADP+  (cytosol)

15. 7-methyl-octanoyl-ACPmalonyl-[acyl-carrier-protein] C-acyltransferase (decarboxylating) (3OAS7M8), EC 2.3.1.41
   7-methyl-octanoyl-ACP + H+ + Malonyl-[acyl-carrier protein] => 9-methyl-3-oxo-decanoyl-ACP + acyl carrier protein + CO2  (cytosol)
   Genes: Candidatus_Borkfalki_ceftriaxoniphila_HDS1380.RAST.CDS.727 and Candidatus_Borkfalki_ceftriaxoniphila_HDS1380.RAST.CDS.732

16. 9-methyl-3-oxo-decanoyl-ACPNADP+ oxidoreductase (3OAR9M10), EC 1.1.1.100
   9-methyl-3-oxo-decanoyl-ACP + H+ + NADPH <=> 9-methyl-3-hydroxy-decanoyl-ACP + NADP+  (cytosol)
   Genes: Candidatus_Borkfalki_ceftriaxoniphila_HDS1380.RAST.CDS.703 or Candidatus_Borkfalki_ceftriaxoniphila_HDS1380.RAST.CDS.728 or Candidatus_Borkfalki_ceftriaxoniphila_HDS1380.RAST.CDS.182

17. 9-methyl-3-hydroxy-decanoyl-ACP hydro-lyase (3HAD9M10), EC 4.2.1.59
   9-methyl-3-hydroxy-decanoyl-ACP => 9-methyl-trans-dec-2-enoyl-ACP + H2O  (cytosol)

18. 9-methyl-trans-dec-2-enoyl-ACPNAD+ oxidoreductase (A-specific) (EAR9M10x), EC 1.3.1.9
   9-methyl-trans-dec-2-enoyl-ACP + H+ + NADH => 9-methyl-decanoyl-ACP + NAD+  (cytosol)

19. 9-methyl-decanoyl-ACPmalonyl-[acyl-carrier-protein] C-acyltransferase (decarboxylating) (3OAS9M10), EC 2.3.1.41
   9-methyl-decanoyl-ACP + H+ + Malonyl-[acyl-carrier protein] => 11-methyl-3-oxo-dodecanoyl-ACP + acyl carrier protein + CO2  (cytosol)
   Genes: Candidatus_Borkfalki_ceftriaxoniphila_HDS1380.RAST.CDS.732 and Candidatus_Borkfalki_ceftriaxoniphila_HDS1380.RAST.CDS.727

20. 11-methyl-3-oxo-dodecanoyl-ACPNADP+ oxidoreductase (3OAR11M12), EC 1.1.1.100
   11-methyl-3-oxo-dodecanoyl-ACP + H+ + NADPH <=> 11-methyl-3-hydroxy-dodecanoyl-ACP + NADP+  (cytosol)
   Genes: Candidatus_Borkfalki_ceftriaxoniphila_HDS1380.RAST.CDS.182 or Candidatus_Borkfalki_ceftriaxoniphila_HDS1380.RAST.CDS.728 or Candidatus_Borkfalki_ceftriaxoniphila_HDS1380.RAST.CDS.703

21. 11-methyl-3-hydroxy-dodecanoyl-ACP hydro-lyase (3HAD11M12), EC 4.2.1.59
   11-methyl-3-hydroxy-dodecanoyl-ACP => 11-methyl-trans-dodec-2-enoyl-ACP + H2O  (cytosol)

22. 11-methyl-trans-dodec-2-enoyl-ACPNAD+ oxidoreductase (A-specific) (EAR11M12x), EC 1.3.1.9
   11-methyl-trans-dodec-2-enoyl-ACP + H+ + NADH => 11-methyl-dodecanoyl-ACP + NAD+  (cytosol)

23. 11-methyl-dodecanoyl-ACPmalonyl-[acyl-carrier-protein] C-acyltransferase (decarboxylating) (3OAS11M12), EC 2.3.1.41
   11-methyl-dodecanoyl-ACP + H+ + Malonyl-[acyl-carrier protein] => 13-methyl-3-oxo-tetra-decanoyl-ACP + acyl carrier protein + CO2  (cytosol)
   Genes: Candidatus_Borkfalki_ceftriaxoniphila_HDS1380.RAST.CDS.727 and Candidatus_Borkfalki_ceftriaxoniphila_HDS1380.RAST.CDS.732

24. 13-methyl-3-oxo-tetra-decanoyl-ACPNADP+ oxidoreductase (3OAR13M14), EC 1.1.1.100
   13-methyl-3-oxo-tetra-decanoyl-ACP + H+ + NADPH <=> 13-methyl-3-hydroxy-tetra-decanoyl-ACP + NADP+  (cytosol)
   Genes: Candidatus_Borkfalki_ceftriaxoniphila_HDS1380.RAST.CDS.728 or Candidatus_Borkfalki_ceftriaxoniphila_HDS1380.RAST.CDS.703 or Candidatus_Borkfalki_ceftriaxoniphila_HDS1380.RAST.CDS.182

25. 13-methyl-3-hydroxy-tetra-decanoyl-ACP hydro-lyase (3HAD13M14), EC 4.2.1.59
   13-methyl-3-hydroxy-tetra-decanoyl-ACP => 13-methyl-trans-tetra-dec-2-enoyl-ACP + H2O  (cytosol)

26. 13-methyl-trans-tetra-dec-2-enoyl-ACPNAD+ oxidoreductase (A-specific) (EAR13M14x), EC 1.3.1.9
   13-methyl-trans-tetra-dec-2-enoyl-ACP + H+ + NADH => 13-methyl-tetra-decanoyl-ACP + NAD+  (cytosol)

27. 13-methyl-tetra-decanoyl-ACPmalonyl-[acyl-carrier-protein] C-acyltransferase (decarboxylating) (3OAS13M14), EC 2.3.1.41
   13-methyl-tetra-decanoyl-ACP + H+ + Malonyl-[acyl-carrier protein] => 15-methyl-3-oxo-hexa-decanoyl-ACP + acyl carrier protein + CO2  (cytosol)
   Genes: Candidatus_Borkfalki_ceftriaxoniphila_HDS1380.RAST.CDS.732 and Candidatus_Borkfalki_ceftriaxoniphila_HDS1380.RAST.CDS.727

28. 15-methyl-3-oxo-hexa-decanoyl-ACPNADP+ oxidoreductase (3OAR15M16), EC 1.1.1.100
   15-methyl-3-oxo-hexa-decanoyl-ACP + H+ + NADPH <=> 15-methyl-3-hydroxy-hexa-decanoyl-ACP + NADP+  (cytosol)
   Genes: Candidatus_Borkfalki_ceftriaxoniphila_HDS1380.RAST.CDS.182 or Candidatus_Borkfalki_ceftriaxoniphila_HDS1380.RAST.CDS.728 or Candidatus_Borkfalki_ceftriaxoniphila_HDS1380.RAST.CDS.703

29. 15-methyl-3-hydroxy-hexa-decanoyl-ACP hydro-lyase (3HAD15M16), EC 4.2.1.59
   15-methyl-3-hydroxy-hexa-decanoyl-ACP => 15-methyl-trans-hexa-dec-2-enoyl-ACP + H2O  (cytosol)

30. 15mtpalm2eACP[c][e]:nad[c]P+ oxidoreductase (A-specific) (EAR15M16), EC 1.3.1.10
   15-methyl-trans-hexa-dec-2-enoyl-ACP + H+ + NADPH => 15-methyl-hexa-decanoyl-ACP + NADP+  (cytosol)

31. 4-methyl-3-oxo-hexanoyl-ACPmalonyl-[acyl-carrier-protein] C-acyltransferase (decarboxylating) (3OAS4M3O6), EC 2.3.1.41
   2-methylbutanoyl-ACP,2-methylbutyryl-ACP + H+ + Malonyl-[acyl-carrier protein] => 4-methyl-3-oxo-hexanoyl-ACP + acyl carrier protein + CO2  (cytosol)
   Genes: Candidatus_Borkfalki_ceftriaxoniphila_HDS1380.RAST.CDS.727 and Candidatus_Borkfalki_ceftriaxoniphila_HDS1380.RAST.CDS.732

32. 4-methyl-3-oxo-hexanoyl-ACPNADP+ oxidoreductase (3OAR4M6), EC 1.1.1.100
   4-methyl-3-oxo-hexanoyl-ACP + H+ + NADPH <=> 4-methyl-3-hydroxy-hexanoyl-ACP + NADP+  (cytosol)
   Genes: Candidatus_Borkfalki_ceftriaxoniphila_HDS1380.RAST.CDS.182 or Candidatus_Borkfalki_ceftriaxoniphila_HDS1380.RAST.CDS.728 or Candidatus_Borkfalki_ceftriaxoniphila_HDS1380.RAST.CDS.703

33. 4-methyl-3-hydroxy-hexanoyl-ACP hydro-lyase (3HAD4M6), EC 4.2.1.59
   4-methyl-3-hydroxy-hexanoyl-ACP => 4-methyl-trans-hex-2-enoyl-ACP + H2O  (cytosol)

34. 4mthex2eACP[c][e]:nad[c]P+ oxidoreductase (A-specific) (EAR4M6), EC 1.3.1.10
   4-methyl-trans-hex-2-enoyl-ACP + H+ + NADPH => 4-methyl-hexanoyl-ACP + NADP+  (cytosol)

35. 4-methyl-hexanoyl-ACPmalonyl-[acyl-carrier-protein] C-acyltransferase (decarboxylating) (3OAS4M6), EC 2.3.1.41
   4-methyl-hexanoyl-ACP + H+ + Malonyl-[acyl-carrier protein] => 6-methyl-3-oxo-octanoyl-ACP + acyl carrier protein + CO2  (cytosol)
   Genes: Candidatus_Borkfalki_ceftriaxoniphila_HDS1380.RAST.CDS.732 and Candidatus_Borkfalki_ceftriaxoniphila_HDS1380.RAST.CDS.727

36. 6-methyl-3-oxo-octanoyl-ACPNADP+ oxidoreductase (3OAR6M8), EC 1.1.1.100
   6-methyl-3-oxo-octanoyl-ACP + H+ + NADPH <=> 6-methyl-3-hydroxy-octanoyl-ACP + NADP+  (cytosol)
   Genes: Candidatus_Borkfalki_ceftriaxoniphila_HDS1380.RAST.CDS.182 or Candidatus_Borkfalki_ceftriaxoniphila_HDS1380.RAST.CDS.703 or Candidatus_Borkfalki_ceftriaxoniphila_HDS1380.RAST.CDS.728

37. 6-methyl-3-hydroxy-octanoyl-ACP hydro-lyase (3HAD6M8), EC 4.2.1.59
   6-methyl-3-hydroxy-octanoyl-ACP => 6-methyl-trans-oct-2-enoyl-ACP + H2O  (cytosol)

38. 6-methyl-trans-oct-2-enoyl-ACPNAD+ oxidoreductase (A-specific) (EAR6M8x), EC 1.3.1.9
   6-methyl-trans-oct-2-enoyl-ACP + H+ + NADH => 6-methyl-octanoyl-ACP + NAD+  (cytosol)

39. 6-methyl-octanoyl-ACPmalonyl-[acyl-carrier-protein] C-acyltransferase (decarboxylating) (3OAS6M8), EC 2.3.1.41
   6-methyl-octanoyl-ACP + H+ + Malonyl-[acyl-carrier protein] => 8-methyl-3-oxo-decanoyl-ACP + acyl carrier protein + CO2  (cytosol)
   Genes: Candidatus_Borkfalki_ceftriaxoniphila_HDS1380.RAST.CDS.727 and Candidatus_Borkfalki_ceftriaxoniphila_HDS1380.RAST.CDS.732

40. 8-methyl-3-oxo-decanoyl-ACPNADP+ oxidoreductase (3OAR8M10), EC 1.1.1.100
   8-methyl-3-oxo-decanoyl-ACP + H+ + NADPH <=> 8-methyl-3-hydroxy-decanoyl-ACP + NADP+  (cytosol)
   Genes: Candidatus_Borkfalki_ceftriaxoniphila_HDS1380.RAST.CDS.182 or Candidatus_Borkfalki_ceftriaxoniphila_HDS1380.RAST.CDS.703 or Candidatus_Borkfalki_ceftriaxoniphila_HDS1380.RAST.CDS.728

41. 8-methyl-3-hydroxy-decanoyl-ACP hydro-lyase (3HAD8M10), EC 4.2.1.59
   8-methyl-3-hydroxy-decanoyl-ACP => 8-methyl-trans-dec-2-enoyl-ACP + H2O  (cytosol)

42. 8-methyl-trans-dec-2-enoyl-ACPNAD+ oxidoreductase (A-specific) (EAR8M10x), EC 1.3.1.9
   8-methyl-trans-dec-2-enoyl-ACP + H+ + NADH => 8-methyl-decanoyl-ACP + NAD+  (cytosol)

43. 8-methyl-decanoyl-ACPmalonyl-[acyl-carrier-protein] C-acyltransferase (decarboxylating) (3OAS8M10), EC 2.3.1.41
   8-methyl-decanoyl-ACP + H+ + Malonyl-[acyl-carrier protein] => 10-methyl-3-oxo-dodecanoyl-ACP + acyl carrier protein + CO2  (cytosol)
   Genes: Candidatus_Borkfalki_ceftriaxoniphila_HDS1380.RAST.CDS.732 and Candidatus_Borkfalki_ceftriaxoniphila_HDS1380.RAST.CDS.727

44. 10-methyl-3-oxo-dodecanoyl-ACPNADP+ oxidoreductase (3OAR10M12), EC 1.1.1.100
   10-methyl-3-oxo-dodecanoyl-ACP + H+ + NADPH <=> 10-methyl-3-hydroxy-dodecanoyl-ACP + NADP+  (cytosol)
   Genes: Candidatus_Borkfalki_ceftriaxoniphila_HDS1380.RAST.CDS.182 or Candidatus_Borkfalki_ceftriaxoniphila_HDS1380.RAST.CDS.728 or Candidatus_Borkfalki_ceftriaxoniphila_HDS1380.RAST.CDS.703

45. 10-methyl-3-hydroxy-dodecanoyl-ACP hydro-lyase (3HAD10M12), EC 4.2.1.59
   10-methyl-3-hydroxy-dodecanoyl-ACP => 10-methyl-trans-dodec-2-enoyl-ACP + H2O  (cytosol)

46. 10mtddec2eACP[c][e]:nad[c]P+ oxidoreductase (A-specific) (EAR10M12), EC 1.3.1.10
   10-methyl-trans-dodec-2-enoyl-ACP + H+ + NADPH => 10-methyl-dodecanoyl-ACP + NADP+  (cytosol)

47. 10-methyl-dodecanoyl-ACPmalonyl-[acyl-carrier-protein] C-acyltransferase (decarboxylating) (3OAS10M12), EC 2.3.1.41
   10-methyl-dodecanoyl-ACP + H+ + Malonyl-[acyl-carrier protein] => 12-methyl-3-oxo-tetra-decanoyl-ACP + acyl carrier protein + CO2  (cytosol)
   Genes: Candidatus_Borkfalki_ceftriaxoniphila_HDS1380.RAST.CDS.727 and Candidatus_Borkfalki_ceftriaxoniphila_HDS1380.RAST.CDS.732

48. 12-methyl-3-oxo-tetra-decanoyl-ACPNADP+ oxidoreductase (3OAR12M14), EC 1.1.1.100
   12-methyl-3-oxo-tetra-decanoyl-ACP + H+ + NADPH <=> 12-methyl-3-hydroxy-tetra-decanoyl-ACP + NADP+  (cytosol)
   Genes: Candidatus_Borkfalki_ceftriaxoniphila_HDS1380.RAST.CDS.703 or Candidatus_Borkfalki_ceftriaxoniphila_HDS1380.RAST.CDS.728 or Candidatus_Borkfalki_ceftriaxoniphila_HDS1380.RAST.CDS.182

49. 12-methyl-3-hydroxy-tetra-decanoyl-ACP hydro-lyase (3HAD12M14), EC 4.2.1.59
   12-methyl-3-hydroxy-tetra-decanoyl-ACP => 12-methyl-trans-tetra-dec-2-enoyl-ACP + H2O  (cytosol)

50. 12-methyl-trans-tetra-dec-2-enoyl-ACPNAD+ oxidoreductase (A-specific) (EAR12M14x), EC 1.3.1.9
   12-methyl-trans-tetra-dec-2-enoyl-ACP + H+ + NADH => 12-methyl-tetra-decanoyl-ACP + NAD+  (cytosol)

51. 12-methyl-tetra-decanoyl-ACPmalonyl-[acyl-carrier-protein] C-acyltransferase (decarboxylating) (3OAS12M14), EC 2.3.1.41
   12-methyl-tetra-decanoyl-ACP + H+ + Malonyl-[acyl-carrier protein] => 14-methyl-3-oxo-hexa-decanoyl-ACP + acyl carrier protein + CO2  (cytosol)
   Genes: Candidatus_Borkfalki_ceftriaxoniphila_HDS1380.RAST.CDS.732 and Candidatus_Borkfalki_ceftriaxoniphila_HDS1380.RAST.CDS.727

52. 14-methyl-3-oxo-hexa-decanoyl-ACPNADP+ oxidoreductase (3OAR14M16), EC 1.1.1.100
   14-methyl-3-oxo-hexa-decanoyl-ACP + H+ + NADPH <=> 14-methyl-3-hydroxy-hexa-decanoyl-ACP + NADP+  (cytosol)
   Genes: Candidatus_Borkfalki_ceftriaxoniphila_HDS1380.RAST.CDS.182 or Candidatus_Borkfalki_ceftriaxoniphila_HDS1380.RAST.CDS.703 or Candidatus_Borkfalki_ceftriaxoniphila_HDS1380.RAST.CDS.728

53. 14-methyl-3-hydroxy-hexa-decanoyl-ACP hydro-lyase (3HAD14M16), EC 4.2.1.59
   14-methyl-3-hydroxy-hexa-decanoyl-ACP => 14-methyl-trans-hexa-dec-2-enoyl-ACP + H2O  (cytosol)

54. 14mtpalm2eACP[c][e]:nad[c]P+ oxidoreductase (A-specific) (EAR14M16), EC 1.3.1.10
   14-methyl-trans-hexa-dec-2-enoyl-ACP + H+ + NADPH => 14-methyl-hexa-decanoyl-ACP + NADP+  (cytosol)

55. 4-methyl-pentanoyl-ACPmalonyl-[acyl-carrier-protein] C-acyltransferase (decarboxylating) (3OAS4M5), EC 2.3.1.41
   4-methyl-pentanoyl-ACP + H+ + Malonyl-[acyl-carrier protein] => 6-methyl-3-oxo-heptanoyl-ACP + acyl carrier protein + CO2  (cytosol)
   Genes: Candidatus_Borkfalki_ceftriaxoniphila_HDS1380.RAST.CDS.732 and Candidatus_Borkfalki_ceftriaxoniphila_HDS1380.RAST.CDS.727

56. 6-methyl-3-oxo-heptanoyl-ACPNADP+ oxidoreductase (3OAR6M7), EC 1.1.1.100
   6-methyl-3-oxo-heptanoyl-ACP + H+ + NADPH <=> 6-methyl-3-hydroxy-heptanoyl-ACP + NADP+  (cytosol)
   Genes: Candidatus_Borkfalki_ceftriaxoniphila_HDS1380.RAST.CDS.728 or Candidatus_Borkfalki_ceftriaxoniphila_HDS1380.RAST.CDS.703 or Candidatus_Borkfalki_ceftriaxoniphila_HDS1380.RAST.CDS.182

57. 6-methyl-heptanoyl-ACPmalonyl-[acyl-carrier-protein] C-acyltransferase (decarboxylating) (3OAS6M7), EC 2.3.1.41
   6-methyl-heptanoyl-ACP + H+ + Malonyl-[acyl-carrier protein] => 8-methyl-3-oxo-nonanoyl-ACP + acyl carrier protein + CO2  (cytosol)
   Genes: Candidatus_Borkfalki_ceftriaxoniphila_HDS1380.RAST.CDS.732 and Candidatus_Borkfalki_ceftriaxoniphila_HDS1380.RAST.CDS.727

58. 8-methyl-3-oxo-nonanoyl-ACPNADP+ oxidoreductase (3OAR8M9), EC 1.1.1.100
   8-methyl-3-oxo-nonanoyl-ACP + H+ + NADPH <=> 8-methyl-3-hydroxy-nonanoyl-ACP + NADP+  (cytosol)
   Genes: Candidatus_Borkfalki_ceftriaxoniphila_HDS1380.RAST.CDS.182 or Candidatus_Borkfalki_ceftriaxoniphila_HDS1380.RAST.CDS.728 or Candidatus_Borkfalki_ceftriaxoniphila_HDS1380.RAST.CDS.703

59. 8-methyl-nonanoyl-ACPmalonyl-[acyl-carrier-protein] C-acyltransferase (decarboxylating) (3OAS8M9), EC 2.3.1.41
   8-methyl-nonanoyl-ACP + H+ + Malonyl-[acyl-carrier protein] => 10-methyl-3-oxo-undecanoyl-ACP + acyl carrier protein + CO2  (cytosol)
   Genes: Candidatus_Borkfalki_ceftriaxoniphila_HDS1380.RAST.CDS.727 and Candidatus_Borkfalki_ceftriaxoniphila_HDS1380.RAST.CDS.732

60. 10-methyl-3-oxo-undecanoyl-ACPNADP+ oxidoreductase (3OAR10M11), EC 1.1.1.100
   10-methyl-3-oxo-undecanoyl-ACP + H+ + NADPH <=> 10-methyl-3-hydroxy-undecanoyl-ACP + NADP+  (cytosol)
   Genes: Candidatus_Borkfalki_ceftriaxoniphila_HDS1380.RAST.CDS.703 or Candidatus_Borkfalki_ceftriaxoniphila_HDS1380.RAST.CDS.728 or Candidatus_Borkfalki_ceftriaxoniphila_HDS1380.RAST.CDS.182

61. Fatty-Acid- Coenzyme A Ligase (Tetradecanoate) (FACOAL140i), EC 6.2.1.3
   tetradecanoate (n-C14:0) + ATP + CoA => AMP + Diphosphate + Tetradecanoyl-CoA (n-C14:0CoA)  (cytosol)
   Genes: Candidatus_Borkfalki_ceftriaxoniphila_HDS1380.RAST.CDS.291 or Candidatus_Borkfalki_ceftriaxoniphila_HDS1380.RAST.CDS.780 or Candidatus_Borkfalki_ceftriaxoniphila_HDS1380.RAST.CDS.2193 or Candidatus_Borkfalki_ceftriaxoniphila_HDS1380.RAST.CDS.313

62. C160 Fatty Acid Activation (FACOAL160i), EC 6.2.1.3
   Hexadecanoate (n-C16:0) + ATP + CoA => AMP + Palmitoyl-CoA (n-C16:0CoA) + Diphosphate  (cytosol)
   Genes: Candidatus_Borkfalki_ceftriaxoniphila_HDS1380.RAST.CDS.291 or Candidatus_Borkfalki_ceftriaxoniphila_HDS1380.RAST.CDS.780 or Candidatus_Borkfalki_ceftriaxoniphila_HDS1380.RAST.CDS.2193 or Candidatus_Borkfalki_ceftriaxoniphila_HDS1380.RAST.CDS.313

63. C180 Fatty Acid Activation (FACOAL180i), EC 6.2.1.3
   octadecanoate (n-C18:0) + ATP + CoA => AMP + Diphosphate + Stearoyl-CoA (n-C18:0CoA)  (cytosol)
   Genes: Candidatus_Borkfalki_ceftriaxoniphila_HDS1380.RAST.CDS.291 or Candidatus_Borkfalki_ceftriaxoniphila_HDS1380.RAST.CDS.313 or Candidatus_Borkfalki_ceftriaxoniphila_HDS1380.RAST.CDS.2193 or Candidatus_Borkfalki_ceftriaxoniphila_HDS1380.RAST.CDS.780

64. C181 Fatty Acid Activation (FACOAL181i), EC 6.2.1.3
   octadecenoate (n-C18:1) + ATP + CoA => Octadecenoyl-CoA (n-C18:1CoA) + AMP + Diphosphate  (cytosol)
   Genes: Candidatus_Borkfalki_ceftriaxoniphila_HDS1380.RAST.CDS.291 or Candidatus_Borkfalki_ceftriaxoniphila_HDS1380.RAST.CDS.2193 or Candidatus_Borkfalki_ceftriaxoniphila_HDS1380.RAST.CDS.313 or Candidatus_Borkfalki_ceftriaxoniphila_HDS1380.RAST.CDS.780

65. fatty-acid--CoA ligase (ANTEISO15) (FACOALAI15), EC 6.2.1.3
   Fatty acid (Anteiso-C15:0) + ATP + CoA <=> fa4coa,Anteiso-C15:0 CoA Anteisopentadecanoyl-CoA + AMP + Diphosphate  (cytosol)
   Genes: Candidatus_Borkfalki_ceftriaxoniphila_HDS1380.RAST.CDS.2193 or Candidatus_Borkfalki_ceftriaxoniphila_HDS1380.RAST.CDS.313 or Candidatus_Borkfalki_ceftriaxoniphila_HDS1380.RAST.CDS.780 or Candidatus_Borkfalki_ceftriaxoniphila_HDS1380.RAST.CDS.291

66. fatty-acid--CoA ligase (ANTEISO17) (FACOALAI17), EC 6.2.1.3
   Fatty acid (Anteiso-C17:0) + ATP + CoA <=> fa12coa,Anteiso-C17:0 CoA Anteisoheptadecanoyl-CoA + AMP + Diphosphate  (cytosol)
   Genes: Candidatus_Borkfalki_ceftriaxoniphila_HDS1380.RAST.CDS.780 or Candidatus_Borkfalki_ceftriaxoniphila_HDS1380.RAST.CDS.2193 or Candidatus_Borkfalki_ceftriaxoniphila_HDS1380.RAST.CDS.313 or Candidatus_Borkfalki_ceftriaxoniphila_HDS1380.RAST.CDS.291

67. fatty-acid--CoA ligase (ISO14) (FACOALI14), EC 6.2.1.3
   Fatty acid (Iso-C14:0) + ATP + CoA <=> AMP + fa1coa,Iso-C14:0 CoA Isotetradecanoyl-CoA + Diphosphate  (cytosol)
   Genes: Candidatus_Borkfalki_ceftriaxoniphila_HDS1380.RAST.CDS.291 or Candidatus_Borkfalki_ceftriaxoniphila_HDS1380.RAST.CDS.780 or Candidatus_Borkfalki_ceftriaxoniphila_HDS1380.RAST.CDS.313 or Candidatus_Borkfalki_ceftriaxoniphila_HDS1380.RAST.CDS.2193

68. fatty-acid--CoA ligase (ISO15) (FACOALI15), EC 6.2.1.3
   Fatty acid (Iso-C15:0) + ATP + CoA <=> AMP + fa3coa,Iso-C15:0 CoA Isopentadecanoyl-CoA + Diphosphate  (cytosol)
   Genes: Candidatus_Borkfalki_ceftriaxoniphila_HDS1380.RAST.CDS.780 or Candidatus_Borkfalki_ceftriaxoniphila_HDS1380.RAST.CDS.2193 or Candidatus_Borkfalki_ceftriaxoniphila_HDS1380.RAST.CDS.313 or Candidatus_Borkfalki_ceftriaxoniphila_HDS1380.RAST.CDS.291

69. fatty-acid--CoA ligase (ISO16) (FACOALI16), EC 6.2.1.3
   Fatty acid (iso-C16:0) + ATP + CoA <=> AMP + fa6coa,Iso-C16:0 CoA Isohexadecanoyl-CoA + Diphosphate  (cytosol)
   Genes: Candidatus_Borkfalki_ceftriaxoniphila_HDS1380.RAST.CDS.291 or Candidatus_Borkfalki_ceftriaxoniphila_HDS1380.RAST.CDS.313 or Candidatus_Borkfalki_ceftriaxoniphila_HDS1380.RAST.CDS.2193 or Candidatus_Borkfalki_ceftriaxoniphila_HDS1380.RAST.CDS.780

70. fatty-acid--CoA ligase (ISO17) (FACOALI17), EC 6.2.1.3
   Fatty acid (Iso-C17:0) + ATP + CoA <=> AMP + fa11coa, Iso-C17:0 CoA Isoheptadecanoyl-CoA + Diphosphate  (cytosol)
   Genes: Candidatus_Borkfalki_ceftriaxoniphila_HDS1380.RAST.CDS.291 or Candidatus_Borkfalki_ceftriaxoniphila_HDS1380.RAST.CDS.780 or Candidatus_Borkfalki_ceftriaxoniphila_HDS1380.RAST.CDS.313 or Candidatus_Borkfalki_ceftriaxoniphila_HDS1380.RAST.CDS.2193

Genes: Candidatus_Borkfalki_ceftriaxoniphila_HDS1380.RAST.CDS.703, Candidatus_Borkfalki_ceftriaxoniphila_HDS1380.RAST.CDS.728, Candidatus_Borkfalki_ceftriaxoniphila_HDS1380.RAST.CDS.182, Candidatus_Borkfalki_ceftriaxoniphila_HDS1380.RAST.CDS.727, Candidatus_Borkfalki_ceftriaxoniphila_HDS1380.RAST.CDS.732, Candidatus_Borkfalki_ceftriaxoniphila_HDS1380.RAST.CDS.291, Candidatus_Borkfalki_ceftriaxoniphila_HDS1380.RAST.CDS.780, Candidatus_Borkfalki_ceftriaxoniphila_HDS1380.RAST.CDS.2193, Candidatus_Borkfalki_ceftriaxoniphila_HDS1380.RAST.CDS.313